Methane metabolism in Chlamydia trachomatis D/SotonD6
Subsystem of Path2Models BMID000000142357, a genome-scale metabolic model of Chlamydia trachomatis D/SotonD6. It holds 12 reactions and 15 genes.
The model assigns no subsystems; reactions are grouped by the KEGG pathway of their KEGG reaction, so a group may be only a fragment of its pathway. Arrows are two-way because the pipeline did not curate directions.

reaction | equation | compartment | EC | gene rule | PMID
MNXR4195_i: 2-Phospho-D-glycerate 2,3-phosphomutase | 3-phospho-D-glycerate <=> 2-phospho-D-glycerate | intracellular | 5.4.2.1, 5.4.2.4 | SOTOND6_00767 or MetaCyc_GJU4_763_MONOMER | -
MNXR1898_i: 2-phospho-D-glycerate hydro-lyase (phosphoenolpyruvate-forming) | H2O + phosphoenolpyruvate <=> 2-phospho-D-glycerate | intracellular | 4.2.1.11 | SOTOND6_00620 or MetaCyc_GJU4_618_MONOMER | -
MNXR39694_i: ATP:D-fructose-6-phosphate 1-phosphotransferase | H(+) + D-fructofuranose 1,6-bisphosphate(4-) + ADP <=> ATP + beta-D-fructofuranose 6-phosphate(2-) | intracellular | 2.7.1.11 | SOTOND6_00210 | -
MNXR39683_i: D-Fructose-1,6-bisphosphate 1-phosphohydrolase | H2O + D-fructofuranose 1,6-bisphosphate(4-) <=> beta-D-fructofuranose 6-phosphate(2-) + phosphate | intracellular | 3.1.3.11 | SOTOND6_00210 | -
MNXR3464_i: (S)-malate:NAD+ oxidoreductase | H(+) + NADH(2-) + oxaloacetate <=> NAD(+) + (S)-malate | intracellular | 1.1.1.299, 1.1.1.37, 1.1.1.38 | SOTOND6_00394 | -
MNXR4381_i: phosphate:oxaloacetate carboxy-lyase (adding phosphate;phosphoenolpyruvate-forming) | H(+) + oxaloacetate + phosphate <=> CO(2) + H2O + phosphoenolpyruvate | intracellular | 4.1.1.31 | SOTOND6_00755 | -
MNXR56605_i: pyruvate:ferredoxin 2-oxidoreductase (CoA-acetylating) | H(+) + CO(2) + reduced ferredoxin + acetyl-CoA(4-) <=> CoA + oxidized ferredoxin + pyruvate | intracellular | 1.2.7.-, 1.2.7.1 | SOTOND6_00254 or SOTOND6_00255 or SOTOND6_00256 or SOTOND6_00590 | -
MNXR4414_i: ATP:pyruvate,water phosphotransferase | H2O + pyruvate + ATP <=> 2 H(+) + AMP + phosphoenolpyruvate + phosphate | intracellular | 2.7.9.2 | SOTOND6_00347 | -
MNXR2184_i: D-fructose-1,6-bisphosphate D-glyceraldehyde-3-phosphate-lyase (glycerone-phosphate-forming) | D-fructofuranose 1,6-bisphosphate(4-) <=> D-glyceraldehyde 3-phosphate + glycerone phosphate | intracellular | 4.1.2.13 | MetaCyc_GJU4_226_MONOMER | -
MNXR2619_i: 5,10-Methylenetetrahydrofolate:glycine hydroxymethyltransferase | (6R)-5,10-methylenetetrahydrofolate + H2O + glycine <=> L-serine + (6S)-5,6,7,8-tetrahydrofolate | intracellular | 2.1.2.1 | SOTOND6_00455 or MetaCyc_GJU4_458_MONOMER | -
MNXR18595_i: 5,10-methylenetetrahydromethanopterin:glycine hydroxymethyltransferase | H2O + glycine + 5,10-methylenetetrahydromethanopterin(3-) <=> L-serine + 5,6,7,8-tetrahydromethanopterin(3-) | intracellular | 2.1.2.-, 2.1.2.1 | SOTOND6_00455 | -
MNXR5465_i: L-Serine:glyoxylate aminotransferase | L-serine + glyoxylate <=> glycine + 3-hydroxypyruvate | intracellular | 2.6.1.45 | SOTOND6_00455 | -

Genes: SOTOND6_00620, MetaCyc_GJU4_618_MONOMER, SOTOND6_00767, MetaCyc_GJU4_763_MONOMER, SOTOND6_00210, SOTOND6_00394, SOTOND6_00455, MetaCyc_GJU4_458_MONOMER, SOTOND6_00254, SOTOND6_00255, SOTOND6_00256, SOTOND6_00590, SOTOND6_00755, SOTOND6_00347, MetaCyc_GJU4_226_MONOMER